Heme synthesis in Clostridioides difficile 002 P50 2011
Subsystem of AGORA2 Clostridioides difficile 002 P50 2011, a genome-scale metabolic model of Clostridioides difficile 002 P50 2011, version 2.01. It holds 7 reactions and 4 genes.

reaction | equation | compartment | EC | gene rule | PMID
Ferrochelatase, Cytosol | Fe2+ + Protoporphyrin → 2 H+ + Protoheme | cytosol | - | - | -
glutamate-1-semialdehyde aminotransferase | L-Glutamate 1-semialdehyde ⇌ 5-Amino-4-oxopentanoate | cytosol | 5.4.3.8 | - | -
Porphobilinogen Synthase | 2 5-Amino-4-oxopentanoate → 2 H2O + H+ + Porphobilinogen | cytosol | 4.2.1.24 | HMPREF1122_RS16805 | -
Hydroxymethylbilane Synthase | H2O + 4 Porphobilinogen → Hydroxymethylbilane + 4 Ammonium | cytosol | 2.5.1.61, 4.3.1.8 | HMPREF1122_RS16795 | -
Uroporphyrinogen-Iii Synthase | Hydroxymethylbilane → H2O + Uroporphyrinogen III | cytosol | 4.2.1.75 | HMPREF1122_RS16800 | -
Uroporphyrinogen Decarboxylase (Uroporphyrinogen Iii) | 4 H+ + Uroporphyrinogen III → 4 CO2 + Coproporphyrinogen III | cytosol | 4.1.1.37 | - | -
Coproporphyrinogen Oxidase (O2 Required) | Coproporphyrinogen III + 2 H+ + O2 → 2 CO2 + 2 H2O + Protoporphyrinogen IX | cytosol | 1.3.3.3 | HMPREF1122_RS00725 | -

Genes: HMPREF1122_RS00725, HMPREF1122_RS16795, HMPREF1122_RS16805, HMPREF1122_RS16800